# Fatty acid metabolism - Brumicola nitratireducens
KEGG pathway gni01212
Organism: Brumicola nitratireducens (Prokaryotes > Bacteria > other Gammaproteobacteria > Brumicola)
Projected from a reference pathway through KEGG orthologs, so not all of it need apply to this organism.
Class: Pathway map

Fatty acid biosynthesis, elongation (module M00083, complete in this genome):
(1) Acetyl-[acyl-carrier protein] + Malonyl-[acyl-carrier protein] => Acetoacetyl-[acp]. Acetyl-[acyl-carrier protein] + Malonyl-[acyl-carrier protein] <=> Acetoacetyl-[acp] + CO2 + Acyl-carrier protein (R04355, EC 2.3.1.179, 2.3.1.41). Catalysed by 3-oxoacyl-[acyl-carrier-protein] synthase I: fabB (GNIT_2203); 3-oxoacyl-[acyl-carrier-protein] synthase II: fabF (GNIT_1733).
(2) Acetoacetyl-[acp] => (3R)-3-Hydroxybutanoyl-[acyl-carrier protein]. (3R)-3-Hydroxybutanoyl-[acyl-carrier protein] + NADP+ <=> Acetoacetyl-[acp] + NADPH + H+ (R04533, EC 1.1.1.100). Catalysed by 3-oxoacyl-[acyl-carrier protein] reductase: fabG (GNIT_1731), GNIT_2385.
(3) (3R)-3-Hydroxybutanoyl-[acyl-carrier protein] => But-2-enoyl-[acyl-carrier protein]. (3R)-3-Hydroxybutanoyl-[acyl-carrier protein] <=> But-2-enoyl-[acyl-carrier protein] + H2O (R04428, EC 4.2.1.59). Catalysed by 3-hydroxyacyl-[acyl-carrier protein] dehydratase / trans-2-decenoyl-[acyl-carrier protein] isomerase: fabA (GNIT_1875); 3-hydroxyacyl-[acyl-carrier-protein] dehydratase: fabZ (GNIT_2447).
(4) But-2-enoyl-[acyl-carrier protein] => Butyryl-[acp]. Butyryl-[acp] + NAD+ <=> But-2-enoyl-[acyl-carrier protein] + NADH + H+ (R04429, EC 1.3.1.9). Catalysed by enoyl-[acyl-carrier protein] reductase / trans-2-enoyl-CoA reductase (NAD+): GNIT_0762.
(5) Butyryl-[acp] + Malonyl-[acyl-carrier protein] => 3-Oxohexanoyl-[acp]. Butyryl-[acp] + Malonyl-[acyl-carrier protein] <=> 3-Oxohexanoyl-[acp] + CO2 + Acyl-carrier protein (R04952, EC 2.3.1.179, 2.3.1.41). Catalysed by 3-oxoacyl-[acyl-carrier-protein] synthase I: fabB; 3-oxoacyl-[acyl-carrier-protein] synthase II: fabF.
(6) 3-Oxohexanoyl-[acp] => (3R)-3-Hydroxyhexanoyl-[acyl-carrier protein]. (3R)-3-Hydroxyhexanoyl-[acyl-carrier protein] + NADP+ <=> 3-Oxohexanoyl-[acp] + NADPH + H+ (R04953, EC 1.1.1.100). Catalysed by 3-oxoacyl-[acyl-carrier protein] reductase: fabG, GNIT_2385.
(7) (3R)-3-Hydroxyhexanoyl-[acyl-carrier protein] => trans-Hex-2-enoyl-[acp]. (3R)-3-Hydroxyhexanoyl-[acyl-carrier protein] <=> trans-Hex-2-enoyl-[acp] + H2O (R04954, EC 4.2.1.59). Catalysed by 3-hydroxyacyl-[acyl-carrier protein] dehydratase / trans-2-decenoyl-[acyl-carrier protein] isomerase: fabA; 3-hydroxyacyl-[acyl-carrier-protein] dehydratase: fabZ.
(8) trans-Hex-2-enoyl-[acp] => Hexanoyl-[acp]. Hexanoyl-[acp] + NAD+ <=> trans-Hex-2-enoyl-[acp] + NADH + H+ (R04955, EC 1.3.1.9). Catalysed by enoyl-[acyl-carrier protein] reductase / trans-2-enoyl-CoA reductase (NAD+): GNIT_0762.
(9) Hexanoyl-[acp] + Malonyl-[acyl-carrier protein] => 3-Oxooctanoyl-[acp]. Hexanoyl-[acp] + Malonyl-[acyl-carrier protein] <=> 3-Oxooctanoyl-[acp] + CO2 + Acyl-carrier protein (R04957, EC 2.3.1.179, 2.3.1.41). Catalysed by 3-oxoacyl-[acyl-carrier-protein] synthase I: fabB; 3-oxoacyl-[acyl-carrier-protein] synthase II: fabF.
(10) 3-Oxooctanoyl-[acp] => (3R)-3-Hydroxyoctanoyl-[acyl-carrier protein]. (3R)-3-Hydroxyoctanoyl-[acyl-carrier protein] + NADP+ <=> 3-Oxooctanoyl-[acp] + NADPH + H+ (R04536, EC 1.1.1.100). Catalysed by 3-oxoacyl-[acyl-carrier protein] reductase: fabG, GNIT_2385.
(11) (3R)-3-Hydroxyoctanoyl-[acyl-carrier protein] => trans-Oct-2-enoyl-[acp]. (3R)-3-Hydroxyoctanoyl-[acyl-carrier protein] <=> trans-Oct-2-enoyl-[acp] + H2O (R04537, EC 4.2.1.59). Catalysed by 3-hydroxyacyl-[acyl-carrier protein] dehydratase / trans-2-decenoyl-[acyl-carrier protein] isomerase: fabA; 3-hydroxyacyl-[acyl-carrier-protein] dehydratase: fabZ.
(12) trans-Oct-2-enoyl-[acp] => Octanoyl-[acp]. Octanoyl-[acp] + NAD+ <=> trans-Oct-2-enoyl-[acp] + NADH + H+ (R04958, EC 1.3.1.9). Catalysed by enoyl-[acyl-carrier protein] reductase / trans-2-enoyl-CoA reductase (NAD+): GNIT_0762.
(13) Octanoyl-[acp] + Malonyl-[acyl-carrier protein] => 3-Oxodecanoyl-[acp]. Octanoyl-[acp] + Malonyl-[acyl-carrier protein] <=> 3-Oxodecanoyl-[acp] + CO2 + Acyl-carrier protein (R04960, EC 2.3.1.179, 2.3.1.41). Catalysed by 3-oxoacyl-[acyl-carrier-protein] synthase I: fabB; 3-oxoacyl-[acyl-carrier-protein] synthase II: fabF.
(14) 3-Oxodecanoyl-[acp] => (3R)-3-Hydroxydecanoyl-[acyl-carrier protein]. (3R)-3-Hydroxydecanoyl-[acyl-carrier protein] + NADP+ <=> 3-Oxodecanoyl-[acp] + NADPH (R04534, EC 1.1.1.100). Catalysed by 3-oxoacyl-[acyl-carrier protein] reductase: fabG, GNIT_2385.
(15) (3R)-3-Hydroxydecanoyl-[acyl-carrier protein] => trans-Dec-2-enoyl-[acp]. (3R)-3-Hydroxydecanoyl-[acyl-carrier protein] <=> trans-Dec-2-enoyl-[acp] + H2O (R04535, EC 4.2.1.59). Catalysed by 3-hydroxyacyl-[acyl-carrier protein] dehydratase / trans-2-decenoyl-[acyl-carrier protein] isomerase: fabA; 3-hydroxyacyl-[acyl-carrier-protein] dehydratase: fabZ.
(16) trans-Dec-2-enoyl-[acp] => Decanoyl-[acp]. Decanoyl-[acp] + NAD+ <=> trans-Dec-2-enoyl-[acp] + NADH + H+ (R04961, EC 1.3.1.9). Catalysed by enoyl-[acyl-carrier protein] reductase / trans-2-enoyl-CoA reductase (NAD+): GNIT_0762.
(17) Decanoyl-[acp] + Malonyl-[acyl-carrier protein] => 3-Oxododecanoyl-[acp]. Decanoyl-[acp] + Malonyl-[acyl-carrier protein] <=> 3-Oxododecanoyl-[acp] + CO2 + Acyl-carrier protein (R04963, EC 2.3.1.179, 2.3.1.41). Catalysed by 3-oxoacyl-[acyl-carrier-protein] synthase I: fabB; 3-oxoacyl-[acyl-carrier-protein] synthase II: fabF.
(18) 3-Oxododecanoyl-[acp] => (3R)-3-Hydroxydodecanoyl-[acyl-carrier protein]. (3R)-3-Hydroxydodecanoyl-[acyl-carrier protein] + NADP+ <=> 3-Oxododecanoyl-[acp] + NADPH + H+ (R04964, EC 1.1.1.100). Catalysed by 3-oxoacyl-[acyl-carrier protein] reductase: fabG, GNIT_2385.
(19) (3R)-3-Hydroxydodecanoyl-[acyl-carrier protein] => trans-Dodec-2-enoyl-[acp]. (3R)-3-Hydroxydodecanoyl-[acyl-carrier protein] <=> trans-Dodec-2-enoyl-[acp] + H2O (R04965, EC 4.2.1.59). Catalysed by 3-hydroxyacyl-[acyl-carrier protein] dehydratase / trans-2-decenoyl-[acyl-carrier protein] isomerase: fabA; 3-hydroxyacyl-[acyl-carrier-protein] dehydratase: fabZ.
(20) trans-Dodec-2-enoyl-[acp] => Dodecanoyl-[acyl-carrier protein]. Dodecanoyl-[acyl-carrier protein] + NAD+ <=> trans-Dodec-2-enoyl-[acp] + NADH + H+ (R04724, EC 1.3.1.9). Catalysed by enoyl-[acyl-carrier protein] reductase / trans-2-enoyl-CoA reductase (NAD+): GNIT_0762.
(21) Dodecanoyl-[acyl-carrier protein] + Malonyl-[acyl-carrier protein] => 3-Oxotetradecanoyl-[acp]. Dodecanoyl-[acyl-carrier protein] + Malonyl-[acyl-carrier protein] <=> 3-Oxotetradecanoyl-[acp] + CO2 + Acyl-carrier protein (R04726, EC 2.3.1.179, 2.3.1.41). Catalysed by 3-oxoacyl-[acyl-carrier-protein] synthase I: fabB; 3-oxoacyl-[acyl-carrier-protein] synthase II: fabF.
(22) 3-Oxotetradecanoyl-[acp] => (3R)-3-Hydroxytetradecanoyl-[acyl-carrier protein]. (3R)-3-Hydroxytetradecanoyl-[acyl-carrier protein] + NADP+ <=> 3-Oxotetradecanoyl-[acp] + NADPH + H+ (R04566, EC 1.1.1.100). Catalysed by 3-oxoacyl-[acyl-carrier protein] reductase: fabG, GNIT_2385.
(23) (3R)-3-Hydroxytetradecanoyl-[acyl-carrier protein] => trans-Tetradec-2-enoyl-[acp]. (3R)-3-Hydroxytetradecanoyl-[acyl-carrier protein] <=> trans-Tetradec-2-enoyl-[acp] + H2O (R04568, EC 4.2.1.59). Catalysed by 3-hydroxyacyl-[acyl-carrier protein] dehydratase / trans-2-decenoyl-[acyl-carrier protein] isomerase: fabA; 3-hydroxyacyl-[acyl-carrier-protein] dehydratase: fabZ.
(24) trans-Tetradec-2-enoyl-[acp] => Tetradecanoyl-[acp]. Tetradecanoyl-[acp] + NAD+ <=> trans-Tetradec-2-enoyl-[acp] + NADH + H+ (R04966, EC 1.3.1.9). Catalysed by enoyl-[acyl-carrier protein] reductase / trans-2-enoyl-CoA reductase (NAD+): GNIT_0762.
(25) Tetradecanoyl-[acp] + Malonyl-[acyl-carrier protein] => 3-Oxohexadecanoyl-[acp]. Tetradecanoyl-[acp] + Malonyl-[acyl-carrier protein] <=> 3-Oxohexadecanoyl-[acp] + CO2 + Acyl-carrier protein (R04968, EC 2.3.1.179, 2.3.1.41). Catalysed by 3-oxoacyl-[acyl-carrier-protein] synthase I: fabB; 3-oxoacyl-[acyl-carrier-protein] synthase II: fabF.
(26) 3-Oxohexadecanoyl-[acp] => (3R)-3-Hydroxypalmitoyl-[acyl-carrier protein]. (3R)-3-Hydroxypalmitoyl-[acyl-carrier protein] + NADP+ <=> 3-Oxohexadecanoyl-[acp] + NADPH + H+ (R04543, EC 1.1.1.100). Catalysed by 3-oxoacyl-[acyl-carrier protein] reductase: fabG, GNIT_2385.
(27) (3R)-3-Hydroxypalmitoyl-[acyl-carrier protein] => trans-Hexadec-2-enoyl-[acp]. (3R)-3-Hydroxypalmitoyl-[acyl-carrier protein] <=> trans-Hexadec-2-enoyl-[acp] + H2O (R04544, EC 4.2.1.59). Catalysed by 3-hydroxyacyl-[acyl-carrier protein] dehydratase / trans-2-decenoyl-[acyl-carrier protein] isomerase: fabA; 3-hydroxyacyl-[acyl-carrier-protein] dehydratase: fabZ.
(28) trans-Hexadec-2-enoyl-[acp] => Hexadecanoyl-[acp]. Hexadecanoyl-[acp] + NAD+ <=> trans-Hexadec-2-enoyl-[acp] + NADH + H+ (R04969, EC 1.3.1.9). Catalysed by enoyl-[acyl-carrier protein] reductase / trans-2-enoyl-CoA reductase (NAD+): GNIT_0762.

beta-Oxidation (module M00087, complete in this genome):
(1) Palmitoyl-CoA => trans-Hexadec-2-enoyl-CoA. Palmitoyl-CoA + FAD <=> trans-Hexadec-2-enoyl-CoA + FADH2 (R01279, EC 1.3.8.7, 1.3.99.-). Catalysed by acyl-CoA dehydrogenase: GNIT_0102, GNIT_1556, GNIT_2583; acyl-CoA dehydrogenase: fadE (GNIT_1753), GNIT_2580.
(2) trans-Hexadec-2-enoyl-CoA <=> (S)-3-Hydroxyhexadecanoyl-CoA. (S)-3-Hydroxyhexadecanoyl-CoA <=> trans-Hexadec-2-enoyl-CoA + H2O (R04738, EC 4.2.1.17). Catalysed by 3-hydroxyacyl-CoA dehydrogenase / enoyl-CoA hydratase / 3-hydroxybutyryl-CoA epimerase: fadJ (GNIT_1206); 3-hydroxyacyl-CoA dehydrogenase / enoyl-CoA hydratase / 3-hydroxybutyryl-CoA epimerase / enoyl-CoA isomerase: fadB (GNIT_2932).
(3) (S)-3-Hydroxyhexadecanoyl-CoA <=> 3-Oxopalmitoyl-CoA. (S)-3-Hydroxyhexadecanoyl-CoA + NAD+ <=> 3-Oxopalmitoyl-CoA + NADH + H+ (R04737, EC 1.1.1.35). Catalysed by 3-hydroxyacyl-CoA dehydrogenase / enoyl-CoA hydratase / 3-hydroxybutyryl-CoA epimerase: fadJ; 3-hydroxyacyl-CoA dehydrogenase / enoyl-CoA hydratase / 3-hydroxybutyryl-CoA epimerase / enoyl-CoA isomerase: fadB; 3-hydroxyacyl-CoA dehydrogenase: fadN (GNIT_0114), fadN (GNIT_1561).
(4) 3-Oxopalmitoyl-CoA <=> Tetradecanoyl-CoA + Acetyl-CoA. Tetradecanoyl-CoA + Acetyl-CoA <=> CoA + 3-Oxopalmitoyl-CoA (R03991, EC 2.3.1.16). Catalysed by acetyl-CoA acyltransferase: fadA (GNIT_1205), fadA (GNIT_2933), GNIT_3171.
(5) Tetradecanoyl-CoA => trans-Tetradec-2-enoyl-CoA. Tetradecanoyl-CoA + FAD <=> trans-Tetradec-2-enoyl-CoA + FADH2 (R03990, EC 1.3.8.7, 1.3.99.-). Catalysed by acyl-CoA dehydrogenase: GNIT_0102, GNIT_1556, GNIT_2583; acyl-CoA dehydrogenase: fadE, GNIT_2580.
(6) trans-Tetradec-2-enoyl-CoA <=> (S)-3-Hydroxytetradecanoyl-CoA. (S)-3-Hydroxytetradecanoyl-CoA <=> trans-Tetradec-2-enoyl-CoA + H2O (R04740, EC 4.2.1.17). Catalysed by 3-hydroxyacyl-CoA dehydrogenase / enoyl-CoA hydratase / 3-hydroxybutyryl-CoA epimerase: fadJ; 3-hydroxyacyl-CoA dehydrogenase / enoyl-CoA hydratase / 3-hydroxybutyryl-CoA epimerase / enoyl-CoA isomerase: fadB.
(7) (S)-3-Hydroxytetradecanoyl-CoA <=> 3-Oxotetradecanoyl-CoA. (S)-3-Hydroxytetradecanoyl-CoA + NAD+ <=> 3-Oxotetradecanoyl-CoA + NADH (R04739, EC 1.1.1.35). Catalysed by 3-hydroxyacyl-CoA dehydrogenase / enoyl-CoA hydratase / 3-hydroxybutyryl-CoA epimerase: fadJ; 3-hydroxyacyl-CoA dehydrogenase / enoyl-CoA hydratase / 3-hydroxybutyryl-CoA epimerase / enoyl-CoA isomerase: fadB; 3-hydroxyacyl-CoA dehydrogenase: fadN.
(8) 3-Oxotetradecanoyl-CoA <=> Lauroyl-CoA + Acetyl-CoA. Lauroyl-CoA + Acetyl-CoA <=> CoA + 3-Oxotetradecanoyl-CoA (R03858, EC 2.3.1.16). Catalysed by acetyl-CoA acyltransferase: fadA, GNIT_3171.
(9) Lauroyl-CoA => 2-trans-Dodecenoyl-CoA. Lauroyl-CoA + FAD <=> 2-trans-Dodecenoyl-CoA + FADH2 (R03857, EC 1.3.8.7, 1.3.99.-). Catalysed by acyl-CoA dehydrogenase: GNIT_0102, GNIT_1556, GNIT_2583; acyl-CoA dehydrogenase: fadE, GNIT_2580.
(10) 2-trans-Dodecenoyl-CoA <=> (S)-3-Hydroxydodecanoyl-CoA. (S)-3-Hydroxydodecanoyl-CoA <=> 2-trans-Dodecenoyl-CoA + H2O (R04170, EC 4.2.1.17). Catalysed by 3-hydroxyacyl-CoA dehydrogenase / enoyl-CoA hydratase / 3-hydroxybutyryl-CoA epimerase: fadJ; 3-hydroxyacyl-CoA dehydrogenase / enoyl-CoA hydratase / 3-hydroxybutyryl-CoA epimerase / enoyl-CoA isomerase: fadB.
(11) (S)-3-Hydroxydodecanoyl-CoA <=> 3-Oxododecanoyl-CoA. (S)-3-Hydroxydodecanoyl-CoA + NAD+ <=> 3-Oxododecanoyl-CoA + NADH + H+ (R04741, EC 1.1.1.35). Catalysed by 3-hydroxyacyl-CoA dehydrogenase / enoyl-CoA hydratase / 3-hydroxybutyryl-CoA epimerase: fadJ; 3-hydroxyacyl-CoA dehydrogenase / enoyl-CoA hydratase / 3-hydroxybutyryl-CoA epimerase / enoyl-CoA isomerase: fadB; 3-hydroxyacyl-CoA dehydrogenase: fadN.
(12) 3-Oxododecanoyl-CoA <=> Decanoyl-CoA + Acetyl-CoA. Decanoyl-CoA + Acetyl-CoA <=> CoA + 3-Oxododecanoyl-CoA (R04742, EC 2.3.1.16). Catalysed by acetyl-CoA acyltransferase: fadA, GNIT_3171.
(13) Decanoyl-CoA => trans-Dec-2-enoyl-CoA. Decanoyl-CoA + FAD <=> trans-Dec-2-enoyl-CoA + FADH2 (R04754, EC 1.3.8.7, 1.3.99.-). Catalysed by acyl-CoA dehydrogenase: GNIT_0102, GNIT_1556, GNIT_2583; acyl-CoA dehydrogenase: fadE, GNIT_2580.
(14) trans-Dec-2-enoyl-CoA <=> (S)-Hydroxydecanoyl-CoA. (S)-Hydroxydecanoyl-CoA <=> trans-Dec-2-enoyl-CoA + H2O (R04744, EC 4.2.1.17). Catalysed by 3-hydroxyacyl-CoA dehydrogenase / enoyl-CoA hydratase / 3-hydroxybutyryl-CoA epimerase: fadJ; 3-hydroxyacyl-CoA dehydrogenase / enoyl-CoA hydratase / 3-hydroxybutyryl-CoA epimerase / enoyl-CoA isomerase: fadB.
(15) (S)-Hydroxydecanoyl-CoA <=> 3-Oxodecanoyl-CoA. (S)-Hydroxydecanoyl-CoA + NAD+ <=> 3-Oxodecanoyl-CoA + NADH + H+ (R04743, EC 1.1.1.35). Catalysed by 3-hydroxyacyl-CoA dehydrogenase: fadN.
(16) 3-Oxodecanoyl-CoA <=> Octanoyl-CoA + Acetyl-CoA. Octanoyl-CoA + Acetyl-CoA <=> CoA + 3-Oxodecanoyl-CoA (R03778, EC 2.3.1.16). Catalysed by acetyl-CoA acyltransferase: fadA, GNIT_3171.
(17) Octanoyl-CoA => trans-Oct-2-enoyl-CoA. Octanoyl-CoA + FAD <=> trans-Oct-2-enoyl-CoA + FADH2 (R03777, EC 1.3.8.7, 1.3.99.-). Catalysed by acyl-CoA dehydrogenase: GNIT_0102, GNIT_1556, GNIT_2583; acyl-CoA dehydrogenase: fadE, GNIT_2580.
(18) trans-Oct-2-enoyl-CoA <=> (S)-3-Hydroxyoctanoyl-CoA. (S)-3-Hydroxyoctanoyl-CoA <=> trans-Oct-2-enoyl-CoA + H2O (R04746, EC 4.2.1.17). Catalysed by 3-hydroxyacyl-CoA dehydrogenase / enoyl-CoA hydratase / 3-hydroxybutyryl-CoA epimerase: fadJ; 3-hydroxyacyl-CoA dehydrogenase / enoyl-CoA hydratase / 3-hydroxybutyryl-CoA epimerase / enoyl-CoA isomerase: fadB.
(19) (S)-3-Hydroxyoctanoyl-CoA <=> 3-Oxooctanoyl-CoA. (S)-3-Hydroxyoctanoyl-CoA + NAD+ <=> 3-Oxooctanoyl-CoA + NADH + H+ (R04745, EC 1.1.1.35). Catalysed by 3-hydroxyacyl-CoA dehydrogenase / enoyl-CoA hydratase / 3-hydroxybutyryl-CoA epimerase: fadJ; 3-hydroxyacyl-CoA dehydrogenase / enoyl-CoA hydratase / 3-hydroxybutyryl-CoA epimerase / enoyl-CoA isomerase: fadB; 3-hydroxyacyl-CoA dehydrogenase: fadN.
(20) 3-Oxooctanoyl-CoA <=> Hexanoyl-CoA + Acetyl-CoA. Hexanoyl-CoA + Acetyl-CoA <=> CoA + 3-Oxooctanoyl-CoA (R04747, EC 2.3.1.16). Catalysed by acetyl-CoA acyltransferase: fadA, GNIT_3171.
(21) Hexanoyl-CoA => trans-Hex-2-enoyl-CoA. Hexanoyl-CoA + FAD <=> trans-Hex-2-enoyl-CoA + FADH2 (R04751, EC 1.3.8.7, 1.3.99.-). Catalysed by acyl-CoA dehydrogenase: GNIT_0102, GNIT_1556, GNIT_2583; acyl-CoA dehydrogenase: fadE, GNIT_2580.
(22) trans-Hex-2-enoyl-CoA <=> (S)-Hydroxyhexanoyl-CoA. (S)-Hydroxyhexanoyl-CoA <=> trans-Hex-2-enoyl-CoA + H2O (R04749, EC 4.2.1.17). Catalysed by 3-hydroxyacyl-CoA dehydrogenase / enoyl-CoA hydratase / 3-hydroxybutyryl-CoA epimerase: fadJ; 3-hydroxyacyl-CoA dehydrogenase / enoyl-CoA hydratase / 3-hydroxybutyryl-CoA epimerase / enoyl-CoA isomerase: fadB.
(23) (S)-Hydroxyhexanoyl-CoA <=> 3-Oxohexanoyl-CoA. (S)-Hydroxyhexanoyl-CoA + NAD+ <=> 3-Oxohexanoyl-CoA + NADH + H+ (R04748, EC 1.1.1.35). Catalysed by 3-hydroxyacyl-CoA dehydrogenase / enoyl-CoA hydratase / 3-hydroxybutyryl-CoA epimerase: fadJ; 3-hydroxyacyl-CoA dehydrogenase / enoyl-CoA hydratase / 3-hydroxybutyryl-CoA epimerase / enoyl-CoA isomerase: fadB; 3-hydroxyacyl-CoA dehydrogenase: fadN.
(24) 3-Oxohexanoyl-CoA <=> Butanoyl-CoA + Acetyl-CoA. Acetyl-CoA + Butanoyl-CoA <=> CoA + 3-Oxohexanoyl-CoA (R01177, EC 2.3.1.16, 2.3.1.9). Catalysed by acetyl-CoA C-acetyltransferase: GNIT_0230, GNIT_1701; acetyl-CoA acyltransferase: fadA, GNIT_3171.
(25) Butanoyl-CoA <=> Crotonoyl-CoA. Butanoyl-CoA + FAD <=> FADH2 + Crotonoyl-CoA (R01175, EC 1.3.8.7, 1.3.99.-). Catalysed by acyl-CoA dehydrogenase: GNIT_0102, GNIT_1556, GNIT_2583; acyl-CoA dehydrogenase: fadE, GNIT_2580.
(26) Crotonoyl-CoA <=> (S)-3-Hydroxybutanoyl-CoA. (S)-3-Hydroxybutanoyl-CoA <=> Crotonoyl-CoA + H2O (R03026, EC 4.2.1.17). Catalysed by 3-hydroxyacyl-CoA dehydrogenase / enoyl-CoA hydratase / 3-hydroxybutyryl-CoA epimerase: fadJ; 3-hydroxyacyl-CoA dehydrogenase / enoyl-CoA hydratase / 3-hydroxybutyryl-CoA epimerase / enoyl-CoA isomerase: fadB.
(27) (S)-3-Hydroxybutanoyl-CoA <=> Acetoacetyl-CoA. (S)-3-Hydroxybutanoyl-CoA + NAD+ <=> Acetoacetyl-CoA + NADH + H+ (R01975, EC 1.1.1.35). Catalysed by 3-hydroxyacyl-CoA dehydrogenase / enoyl-CoA hydratase / 3-hydroxybutyryl-CoA epimerase: fadJ; 3-hydroxyacyl-CoA dehydrogenase / enoyl-CoA hydratase / 3-hydroxybutyryl-CoA epimerase / enoyl-CoA isomerase: fadB; 3-hydroxyacyl-CoA dehydrogenase: fadN.
(28) Acetoacetyl-CoA <=> Acetyl-CoA. 2 Acetyl-CoA <=> CoA + Acetoacetyl-CoA (R00238, EC 2.3.1.16, 2.3.1.9). Catalysed by acetyl-CoA C-acetyltransferase: GNIT_0230, GNIT_1701; acetyl-CoA acyltransferase: fadA, GNIT_3171.

Fatty acid biosynthesis, initiation (module M00082, complete in this genome):
(1) Acetyl-CoA => Malonyl-CoA. ATP + Acetyl-CoA + HCO3- <=> ADP + Orthophosphate + Malonyl-CoA (R00742, EC 6.4.1.2). Catalysed by acetyl-CoA carboxylase, biotin carboxylase subunit: accC (GNIT_3448); acetyl-CoA carboxylase carboxyl transferase subunit alpha: accA (GNIT_2442); acetyl-CoA carboxylase carboxyl transferase subunit beta: accD (GNIT_1444); acetyl-CoA carboxylase biotin carboxyl carrier protein: accB (GNIT_3447).
(2) Malonyl-CoA => Malonyl-[acyl-carrier protein]. Malonyl-CoA + Acyl-carrier protein <=> CoA + Malonyl-[acyl-carrier protein] (R01626, EC 2.3.1.39). Catalysed by [acyl-carrier-protein] S-malonyltransferase: fabD (GNIT_1730).
(3) From the substrate of step 1: Acetyl-CoA => Acetyl-[acyl-carrier protein]. Reaction R01624. No gene is listed for this step.
(4) Acetyl-[acyl-carrier protein] + Malonyl-[acyl-carrier protein] => Acetoacetyl-[acp]. Reaction R04355 (fabB, fabF), as in step 1 of module M00083.
  Alternative to steps 3-4: Acetyl-CoA + Malonyl-[acyl-carrier protein] => Acetoacetyl-[acp]. Acetyl-CoA + Malonyl-[acyl-carrier protein] <=> Acetoacetyl-[acp] + CoA + CO2 (R10707, EC 2.3.1.180). Catalysed by 3-oxoacyl-[acyl-carrier-protein] synthase III: fabH (GNIT_1729).

Further reactions:
  Hexadecanoic acid => Palmitoyl-CoA. ATP + Hexadecanoic acid + CoA <=> AMP + Palmitoyl-CoA + Diphosphate (R01280, EC 6.2.1.3). Catalysed by long-chain-fatty-acid---CoA ligase: fadD (GNIT_0688), GNIT_1293, GNIT_1544, fadD (GNIT_2222), GNIT_3402.
  Hexadecanoyl-[acp] => 3-Oxostearoyl-[acp]. Hexadecanoyl-[acp] + Malonyl-[acyl-carrier protein] <=> 3-Oxostearoyl-[acp] + Acyl-carrier protein + CO2 (R07762, EC 2.3.1.179, 2.3.1.41). Catalysed by 3-oxoacyl-[acyl-carrier-protein] synthase I: fabB; 3-oxoacyl-[acyl-carrier-protein] synthase II: fabF.
  3-Oxostearoyl-[acp] => (3R)-3-Hydroxyoctadecanoyl-[acyl-carrier protein]. 3-Oxostearoyl-[acp] + NADPH + H+ <=> (3R)-3-Hydroxyoctadecanoyl-[acyl-carrier protein] + NADP+ (R07763, EC 1.1.1.100). Catalysed by 3-oxoacyl-[acyl-carrier protein] reductase: fabG, GNIT_2385.
  (3R)-3-Hydroxyoctadecanoyl-[acyl-carrier protein] => (2E)-Octadecenoyl-[acp]. (3R)-3-Hydroxyoctadecanoyl-[acyl-carrier protein] <=> (2E)-Octadecenoyl-[acp] + H2O (R07764, EC 2.3.1.-, 4.2.1.-). Catalysed by 3-hydroxyacyl-[acyl-carrier-protein] dehydratase: fabZ.
  Links Stearoyl-CoA and Oleoyl-CoA. Stearoyl-CoA + 2 Ferrocytochrome b5 + Oxygen + 2 H+ <=> Oleoyl-CoA + 2 Ferricytochrome b5 + 2 H2O (R02222, EC 1.14.19.1). Catalysed by stearoyl-CoA desaturase (Delta-9 desaturase): GNIT_0824.

Modules complete in this genome:
  beta-Oxidation, acyl-CoA synthesis (M00086)
  Fatty acid biosynthesis, initiation (M00082)
  Fatty acid biosynthesis, elongation (M00083)
  beta-Oxidation (M00087)
